Glycine, serine and threonine metabolism in Bacteroidales bacterium UBA4298
Subsystem of 1950563.0 (lanl/friendlyNets), a genome-scale metabolic model of Bacteroidales bacterium UBA4298. It holds 19 reactions and 29 genes.
The model file names no subsystems; reactions are grouped by the subsystem or pathway that their identifiers have in BiGG, VMH, KEGG or MetaCyc, so a group may be only a fragment of its pathway.

- ATP + L-Aspartate <-> 4-Phospho-L-aspartate + ADP in the cytosol. ATP:L-aspartate 4-phosphotransferase (EC 2.7.2.4), encoded by MDA3821410.1 or MDA3822485.1.
- NADPH + H+ + 4-Phospho-L-aspartate -> NADP + Phosphate + L-Aspartate4-semialdehyde in the cytosol. L-Aspartate-4-semialdehyde:NADP+ oxidoreductase (phosphorylating) (EC 1.2.1.11), encoded by MDA3821473.1 or MDA3822846.1.
- phosphoserine + H2O -> Phosphate + L-Serine in the cytosol. O-phospho-L-serine phosphohydrolase (EC 3.1.3.3), encoded by MDA3823340.1.
- L-Serine -> NH3 + Pyruvate in the cytosol. L-serine ammonia-lyase (EC 4.2.1.13, 4.3.1.17, 4.3.1.19), encoded by MDA3823943.1 and MDA3823943.1.
- H2O + Glycine + 5-10-Methylenetetrahydrofolate <-> Tetrahydrofolate + L-Serine in the cytosol. 5,10-Methylenetetrahydrofolate:glycine hydroxymethyltransferase (EC 2.1.2.1), encoded by MDA3821436.1 or MDA3824309.1 or MDA3821913.1.
- L-Serine + Indoleglycerol phosphate -> H2O + L-Tryptophan + Glyceraldehyde3-phosphate in the cytosol. L-serine hydro-lyase [adding 1-C-(indol-3-yl)glycerol 3-phosphate; L-tryptophan and glyceraldehyde-3-phosphate-forming] (EC 4.2.1.20), encoded by MDA3823157.1 and MDA3823156.1.
- Tetrahydrofolate + S-Aminomethyldihydrolipoylprotein -> NH3 + 5-10-Methylenetetrahydrofolate + Dihydrolipolprotein in the cytosol. S-aminomethyldihydrolipoylprotein:(6S)-tetrahydrofolate aminomethyltransferase (ammonia-forming) (EC 2.1.2.10), encoded by MDA3822613.1.
- Dihydrolipolprotein + NAD <-> Lipoylprotein + NADH + H+ in the cytosol. dihydrolipoylprotein:NAD+ oxidoreductase (EC 1.8.1.4), encoded by MDA3822126.1.
- Glycine + H+ + Lipoylprotein -> S-Aminomethyldihydrolipoylprotein + CO2 in the cytosol. glycine:lipoylprotein oxidoreductase (decarboxylating and acceptor-aminomethylating) (EC 1.4.4.2), encoded by MDA3823714.1 or MDA3821599.1 or MDA3823447.1.
- O-Phospho-L-homoserine + H2O -> Phosphate + L-Threonine in the cytosol. O-phospho-L-homoserine phosphate-lyase (adding water;L-threonine-forming) (EC 4.2.3.1, 4.2.99.2), encoded by MDA3823918.1.
- NAD + L-Threonine <-> L-2-Amino-acetoacetate + NADH + H+ in the cytosol. L-Threonine:NAD+ oxidoreductase (EC 1.1.1.103), encoded by MDA3821747.1.
- L-Threonine <-> Glycine + Acetaldehyde in the cytosol. L-threonine acetaldehyde-lyase (glycine-forming) (EC 4.1.2.5), encoded by MDA3821038.1.
- L-Allothreonine <-> Glycine + Acetaldehyde in the cytosol. L-Allothreonine acetaldehyde-lyase (EC 4.1.2.48, 4.1.2.49, 4.1.2.5), encoded by MDA3821038.1.
- Acetyl-CoA + Glycine -> CoA + L-2-Amino-acetoacetate in the cytosol. Acetyl-CoA:glycine C-acetyltransferase (EC 2.3.1.29), encoded by MDA3821746.1.
- Glycine + H+ + Succinyl-CoA -> CoA + CO2 + 5-Aminolevulinate in the cytosol. Succinyl-CoA:glycine C-succinyl-transferase(decarboxylating) (EC 2.3.1.37), no gene assigned.
- NAD + 3-Phosphoglycerate <-> 3-Phosphonooxypyruvate + NADH + H+ in the cytosol. 3-Phospho-D-glycerate:NAD+ 2-oxidoreductase (EC 1.1.1.95), encoded by MDA3823120.1 or MDA3823592.1.
- 2-Oxoglutarate + phosphoserine <-> L-Glutamate + 3-Phosphonooxypyruvate in the cytosol. 3-Phosphoserine:2-oxoglutarate aminotransferase (EC 2.6.1.52), encoded by MDA3823593.1.
- Cystathionine + H2O -> NH3 + L-Cysteine + 2-Oxobutyrate in the cytosol. L-cystathionine cysteine-lyase (deaminating; 2-oxobutanoate-forming) (EC 4.4.1.1), encoded by MDA3823041.1.
- NAD + Choline <-> Betaine aldehyde + NADH + H+ in the cytosol. choline dehydrogenase (EC 1.1.1.1), encoded by MDA3821900.1 or MDA3821302.1 or MDA3823332.1 or MDA3824282.1 or MDA3822232.1.

Genes: MDA3823943.1, MDA3822126.1, MDA3821410.1, MDA3822485.1, MDA3821436.1, MDA3824309.1, MDA3821913.1, MDA3821473.1, MDA3822846.1, MDA3823340.1, MDA3823918.1, MDA3823714.1, MDA3821599.1, MDA3823447.1, MDA3823120.1, MDA3823592.1, MDA3822613.1, MDA3821747.1, MDA3823041.1, MDA3821038.1, MDA3821900.1, MDA3821302.1, MDA3823332.1, MDA3824282.1, MDA3822232.1, MDA3823157.1, MDA3823156.1, MDA3821746.1, MDA3823593.1